1950496.0 (lanl/friendlyNets): Glyoxylate and dicarboxylate metabolism
Organism: Bacteroidales bacterium UBA3672
6 reactions and 6 genes.
The model file names no subsystems; reactions are grouped by the subsystem or pathway that their identifiers have in BiGG, VMH, KEGG or MetaCyc, so a group may be only a fragment of its pathway.

1. (3R)-3-Hydroxybutanoyl-CoA hydro-lyase, EC 4.2.1.55
   (R)-3-Hydroxybutanoyl-CoA ⇌ Crotonyl-CoA + H2O  (cytosol)
   Genes: MDA3821768.1

2. hydroxypyruvate aldose-ketose-isomerase, EC 5.3.1.22
   Hydroxypyruvate ⇌ Tartronate semialdehyde  (cytosol)
   Genes: MDA3821048.1

3. hydrogen-peroxide:hydrogen-peroxide oxidoreductase, EC 1.11.1.21, 1.11.1.6
   2 H2O + O2 → 2 H2O2  (cytosol)
   Genes: MDA3822218.1

4. 4-hydroxy-2-oxoglutarate glyoxylate-lyase (pyruvate-forming), EC 4.1.3.16, 4.1.3.42
   4-Hydroxy-2-oxoglutarate ⇌ Pyruvate + Glyoxalate  (cytosol)
   Genes: MDA3822013.1 and MDA3822013.1

5. Formate:NAD+ oxidoreductase, EC 1.17.1.9, 1.2.1.2
   NAD + Formate → NADH + CO2  (cytosol)
   Genes: MDA3821854.1

6. 2-Phosphoglycolate phosphohydrolase, EC 3.1.3.18
   2-Phosphoglycolate + H2O → Glycolate + Phosphate  (cytosol)
   Genes: MDA3822177.1